SRR9274852.asm1 (Gibbons-Lab/2021_microbiome_course_data): Pentose phosphate pathway
Organism: an organism or community that the file does not name
14 reactions and 12 genes.
The model file names no subsystems; reactions are grouped by the subsystem or pathway that their identifiers have in BiGG, VMH, KEGG or MetaCyc, so a group may be only a fragment of its pathway.

reaction | equation | compartment | EC | gene rule | PMID
FBA3: Sedoheptulose 1,7-bisphosphate D-glyceraldehyde-3-phosphate-lyase | Sedoheptulose 1,7-bisphosphate <-> Dihydroxyacetone phosphate + D-Erythrose 4-phosphate | cytosol | 4.1.2.13 | k141_41_106 | -
TALA: Transaldolase | Glyceraldehyde 3-phosphate + Sedoheptulose 7-phosphate <-> D-Erythrose 4-phosphate + D-Fructose 6-phosphate | cytosol | 2.2.1.2 | k141_31_75 | -
TKT2: Transketolase | D-Erythrose 4-phosphate + D-Xylulose 5-phosphate <-> D-Fructose 6-phosphate + Glyceraldehyde 3-phosphate | cytosol | 2.2.1.1 | k141_31_74 | -
TKT1: Transketolase | Alpha-D-Ribose 5-phosphate + D-Xylulose 5-phosphate <-> Glyceraldehyde 3-phosphate + Sedoheptulose 7-phosphate | cytosol | 2.2.1.1 | k141_31_74 | -
G6PDH2r: Glucose 6-phosphate dehydrogenase | D-Glucose 6-phosphate + NADP+ <-> 6-phospho-D-glucono-1,5-lactone + H+ + NADPH | cytosol | 1.1.1.363, 1.1.1.49 | k141_41_16 | -
PGL: 6-phosphogluconolactonase | 6-phospho-D-glucono-1,5-lactone + H2O -> 6-Phospho-D-gluconate + H+ | cytosol | 3.1.1.31 | k141_26_98 or k141_41_16 or k141_41_18 | -
EDD: 6-phosphogluconate dehydratase | 6-Phospho-D-gluconate -> 2-Dehydro-3-deoxy-D-gluconate 6-phosphate + H2O | cytosol | 4.2.1.12 | k141_23_57 | -
EDA: 2-dehydro-3-deoxy-phosphogluconate aldolase | 2-Dehydro-3-deoxy-D-gluconate 6-phosphate -> Glyceraldehyde 3-phosphate + Pyruvate | cytosol | 4.1.2.14, 4.1.2.55 | - | -
GND: Phosphogluconate dehydrogenase | 6-Phospho-D-gluconate + NADP+ -> CO2 + NADPH + D-Ribulose 5-phosphate | cytosol | 1.1.1.351, 1.1.1.44 | k141_41_19 | -
RPE: Ribulose 5-phosphate 3-epimerase | D-Ribulose 5-phosphate <-> D-Xylulose 5-phosphate | cytosol | 5.1.3.1 | k141_31_36 | -
PKETX: Phosphoketolase (xylulose-5-phosphate utilizing) | Phosphate + D-Xylulose 5-phosphate -> Acetyl phosphate + Glyceraldehyde 3-phosphate + H2O | cytosol | - | k141_25_4 | -
RPI: Ribose-5-phosphate isomerase | Alpha-D-Ribose 5-phosphate <-> D-Ribulose 5-phosphate | cytosol | 5.3.1.6 | k141_17_69 | -
G6PI: Glucose 6 phosphate isomerase | D-Glucose 6-phosphate <-> Beta D glucose 6 phosphate | cytosol | 5.1.3.15, 5.3.1.9 | k141_14_31 | -
G6PBDH: Beta-D-Glucose-6-phosphate NADP+ 1-oxoreductase | Beta D glucose 6 phosphate + NADP+ -> 6-phospho-D-glucono-1,5-lactone + H+ + NADPH | cytosol | 1.1.1.363, 1.1.1.49 | k141_41_16 | -

Genes: k141_23_57, k141_41_106, k141_41_16, k141_14_31, k141_41_19, k141_26_98, k141_41_18, k141_25_4, k141_31_36, k141_17_69, k141_31_75, k141_31_74